UDP-N-acetylmuramoyl-pentapeptide biosynthesis III (meso-diaminopimelate containing) in an organism or community that the file does not name
Subsystem of filtered-Reactions.tbl (DriesClose/Validation-PaRMMoSaHN), a genome-scale metabolic model of an organism or community that the file does not name. It holds 8 reactions and 7 genes.

1. Phosphoenolpyruvate:UDP-N-acetyl-D-glucosamine 1-carboxyvinyl-transferase, EC 2.5.1.7
   Phosphoenolpyruvate + UDP-N-acetylglucosamine → Phosphate + UDP-N-acetylglucosamine enolpyruvate  (cytosol)
   Genes: MAHDIM_02205 or MAHDIM_03020
   KEGG R00660; MetaNetX MNXR105032

2. UDP-N-acetylmuramate:NADP+ oxidoreductase, EC 1.3.1.98, 1.1.1.158
   H+ + NADH + UDP-N-acetylglucosamine enolpyruvate → NAD + UDP-MurNAc  (cytosol)
   Genes: MAHDIM_06615
   MetaNetX MNXR108012

3. UDP-N-acetylmuramate:L-alanine ligase (ADP-forming), EC 6.3.2.8
   ATP + L-Alanine + UDP-MurNAc → Phosphate + H+ + ADP + UDP-N-acetylmuramoyl-L-alanine  (cytosol)
   Genes: MAHDIM_11720
   MetaNetX MNXR105039

4. UDP-N-acetylmuramate:NADP+ oxidoreductase, EC 1.3.1.98, 1.1.1.158
   H+ + NADPH + UDP-N-acetylglucosamine enolpyruvate → NADP + UDP-MurNAc  (cytosol)
   Genes: MAHDIM_06615
   MetaNetX MNXR105041

5. D-AlanineD-Alanine ligase (ADP-forming), EC 6.3.2.4
   ATP + 2 D-Alanine → Phosphate + H+ + ADP + Ala-Ala  (cytosol)
   Genes: MAHDIM_02355
   KEGG R01150; MetaNetX MNXR95678

6. UDP-N-acetylmuramoyl-L-alanyl-D-glutamyl-L-lysine:alanyl-D-alanine ligase (ADP-forming), EC 6.3.2.10
   ATP + Ala-Ala + UDP-N-acetylmuramoyl-L-alanyl-D-glutamyl-L-lysine → Phosphate + H+ + ADP + UDP-N-acetylmuramoyl-L-alanyl-D-glutamyl-L-lysyl-D-alanyl-D-alanine  (cytosol)
   Genes: MAHDIM_02360

7. UDP-N-acetylmuramoyl-L-alanyl-D-glutamyl-meso-2,6-diaminoheptanedioate:D-alanyl-D-alanine ligase(ADP-forming), EC 6.3.2.10
   ATP + Ala-Ala + UDP-N-acetylmuramoyl-L-alanyl-D-gamma-glutamyl-meso-2-6-diaminopimelate → Phosphate + H+ + ADP + UDP-N-acetylmuramoyl-L-alanyl-D-glutamyl-6-carboxy-L-lysyl-D-alanyl- D-alanine  (cytosol)
   Genes: MAHDIM_02360
   KEGG R04617; MetaNetX MNXR109004

8. UDP-N-acetylmuramoyl-L-alanyl-D-glutamate:(L)-meso-2,6-diaminoheptanedioate gamma-ligase (ADP-forming), EC 6.3.2.13
   ATP + meso-2,6-Diaminopimelate + UDP-N-acetylmuramoyl-L-alanyl-D-glutamate → Phosphate + H+ + ADP + UDP-N-acetylmuramoyl-L-alanyl-D-gamma-glutamyl-meso-2-6-diaminopimelate  (cytosol)
   Genes: MAHDIM_10240
   KEGG R02788; MetaNetX MNXR107722

Genes: MAHDIM_02205, MAHDIM_03020, MAHDIM_02355, MAHDIM_10240, MAHDIM_06615, MAHDIM_11720, MAHDIM_02360